Lipopolysaccharide Biosynthesis / Recycling in Shigella dysenteriae Sd197
Subsystem of Shigella dysenteriae Sd197 (cnapy-org/metabolic-pathway-maps), a genome-scale metabolic model of Shigella dysenteriae Sd197. It holds 56 reactions and 43 genes.

1. Core oligosaccharide lipid A transport via ABC system (periplasm)
   ATP [cytosol] + Core oligosaccharide lipid A [cytosol] + H2O [cytosol] → ADP [cytosol] + Core oligosaccharide lipid A [periplasm] + H+ [cytosol] + Phosphate [cytosol]
   Genes: msbA [SDY_2344]

2. Lipid A core kinase (periplasm)
   Core oligosaccharide lipid A + Undecaprenyl diphosphate → Core oligosaccharide lipid A diphosphate + Undecaprenyl phosphate  (periplasm)
   Genes: SDY_0905

3. Core oligosaccharide lipid A diphosphate transport via ABC system (periplasm to extracellular)
   ATP [cytosol] + Core oligosaccharide lipid A diphosphate [periplasm] + H2O [cytosol] → ADP [cytosol] + Core oligosaccharide lipid A diphosphate [extracellular space] + H+ [cytosol] + Phosphate [cytosol]
   Genes: yjgP [SDY_4285] and yhbG [SDY_3382] and yhbN [SDY_3381] and yrbK [SDY_3380] and yjgQ [SDY_4286]

4. Undecaprenyl phosphate transport (cytoplasm to periplasm)
   Undecaprenyl phosphate [periplasm] → Undecaprenyl phosphate [cytosol]

5. Undecaprenyl phosphate-L-Ara4FN transferase
   Undecaprenyl phosphate + Uridine 5''-diphospho-{beta}-4-deoxy-4-formamido-L-arabinose → Undecaprenyl phosphate-4-amino-4-formyl-L-arabinose + UDP  (cytosol)
   Genes: arnC

6. Undecaprenyl phosphate-L-Ara4FN formylase
   H2O + Undecaprenyl phosphate-4-amino-4-formyl-L-arabinose → Formate + Undecaprenyl phosphate-4-amino-4-deoxy-L-arabinose  (cytosol)
   Genes: SDY_2452

7. Transport (cytoplasm to periplasm)
   Undecaprenyl phosphate-4-amino-4-deoxy-L-arabinose [cytosol] → Undecaprenyl phosphate-4-amino-4-deoxy-L-arabinose [periplasm]
   Genes: arnE and SDY_2454

8. 4-amino-4-deoxy-L-arabinotransferase (LPS lipid A modification, periplasmic face of membrane))
   Core oligosaccharide lipid A + Undecaprenyl phosphate-4-amino-4-deoxy-L-arabinose → 4-Amino-4-deoxy-L-arabinose modified core oligosaccharide lipid A + Undecaprenyl phosphate  (periplasm)
   Genes: SDY_2453

9. Arabinose modified core oligosaccharide lipid A transport via ABC system (periplasm to extracellular)
   4-Amino-4-deoxy-L-arabinose modified core oligosaccharide lipid A [periplasm] + ATP [cytosol] + H2O [cytosol] → 4-Amino-4-deoxy-L-arabinose modified core oligosaccharide lipid A [extracellular space] + ADP [cytosol] + H+ [cytosol] + Phosphate [cytosol]
   Genes: yjgP [SDY_4285] and yhbG [SDY_3382] and yhbN [SDY_3381] and yrbK [SDY_3380] and yjgQ [SDY_4286]

10. Core oligosaccharide lipid A transport via ABC system (periplasm to extracellular)
   ATP [cytosol] + Core oligosaccharide lipid A [periplasm] + H2O [cytosol] → ADP [cytosol] + Core oligosaccharide lipid A [extracellular space] + H+ [cytosol] + Phosphate [cytosol]
   Genes: yjgP [SDY_4285] and yhbG [SDY_3382] and yhbN [SDY_3381] and yrbK [SDY_3380] and yjgQ [SDY_4286]

11. Core oligosaccharide lipid A:hexadecanoate transferase (n-C16:0) (extracellular membrane)
   Core oligosaccharide lipid A + H+ + Hexadecanoate (n-C16:0) → H2O + Hepta-acylated core oligosaccharide lipid A (E. coli)  (extracellular space)
   Genes: SDY_0545

12. Enterobacterial common antigen (x4) core oligosaccharide lipid A transport via ABC system (periplasm to extracellular)
   ATP [cytosol] + (enterobacterial common antigen)x4 core oligosaccharide lipid A [periplasm] + H2O [cytosol] → ADP [cytosol] + (enterobacterial common antigen)x4 core oligosaccharide lipid A [extracellular space] + H+ [cytosol] + Phosphate [cytosol]
   Genes: yjgP [SDY_4285] and yhbG [SDY_3382] and yhbN [SDY_3381] and yrbK [SDY_3380] and yjgQ [SDY_4286]

13. Enterobacterial common antigen transferase (flippase, cytoplasm to periplasm)
   Undecaprenyl-diphospho N-acetylglucosamine-N-acetylmannosaminuronate-N-acetamido-4,6-dideoxy-D-galactose [cytosol] → Undecaprenyl-diphospho N-acetylglucosamine-N-acetylmannosaminuronate-N-acetamido-4,6-dideoxy-D-galactose [periplasm]
   Genes: wzxE [SDY_3956]

14. Enterobacterial common antigen polymerase (periplasm)
   2 Undecaprenyl-diphospho N-acetylglucosamine-N-acetylmannosaminuronate-N-acetamido-4,6-dideoxy-D-galactose → (enterobacterial common antigen)x2 undecaprenyl-diphosphate + H+ + Undecaprenyl diphosphate  (periplasm)
   Genes: wecF [SDY_3954] and wzzE [SDY_3963]

15. Enterobacterial common antigen polymerase (periplasm)
   (enterobacterial common antigen)x2 undecaprenyl-diphosphate + Undecaprenyl-diphospho N-acetylglucosamine-N-acetylmannosaminuronate-N-acetamido-4,6-dideoxy-D-galactose → (enterobacterial common antigen)x3 undecaprenyl-diphosphate + H+ + Undecaprenyl diphosphate  (periplasm)
   Genes: wecF [SDY_3954] and wzzE [SDY_3963]

16. Enterobacterial common antigen polymerase (periplasm)
   (enterobacterial common antigen)x3 undecaprenyl-diphosphate + Undecaprenyl-diphospho N-acetylglucosamine-N-acetylmannosaminuronate-N-acetamido-4,6-dideoxy-D-galactose → (enterobacterial common antigen)x4 undecaprenyl-diphosphate + H+ + Undecaprenyl diphosphate  (periplasm)
   Genes: wecF [SDY_3954] and wzzE [SDY_3963]

17. Glucosyltransferase I (LPS core synthesis)
   Inner core oligosaccharide lipid A (E coli) + UDPglucose → Glucosyl-inner core oligosaccharide lipid A + H+ + UDP  (cytosol)
   Genes: rfaG [SDY_4061]

18. KDO(2)-lipid IV A transport via ABC system (periplasm to extracellular)
   ATP [cytosol] + H2O [cytosol] + KDO(2)-lipid IV(A) [periplasm] → ADP [cytosol] + H+ [cytosol] + KDO(2)-lipid IV(A) [extracellular space] + Phosphate [cytosol]
   Genes: yjgP [SDY_4285] and yhbG [SDY_3382] and yhbN [SDY_3381] and yrbK [SDY_3380] and yjgQ [SDY_4286]

19. 3-deoxy -D-manno-octulosonic -acid 8-phosphate synthase, EC 2.5.1.55
   D-Arabinose 5-phosphate + H2O + Phosphoenolpyruvate → 3-Deoxy-D-manno-octulosonate 8-phosphate + Phosphate  (cytosol)
   Genes: kdsA [SDY_1264]

20. 3-deoxy-manno-octulosonate-8-phosphatase, EC 3.1.3.45
   H2O + 3-Deoxy-D-manno-octulosonate 8-phosphate → 3-Deoxy-D-manno-2-octulosonate + Phosphate  (cytosol)
   Genes: yrbI [SDY_3379]

21. 3-deoxy-manno-octulosonate cytidylyltransferase, EC 2.7.7.38
   CTP + 3-Deoxy-D-manno-2-octulosonate → CMP-3-deoxy-D-manno-octulosonate + Diphosphate  (cytosol)
   Genes: kdsB [SDY_2340]

22. 3-deoxy-D-manno-octulosonic acid transferase, EC 2.4.99.12
   CMP-3-deoxy-D-manno-octulosonate + 2,3,2'3'-Tetrakis(beta-hydroxymyristoyl)-D-glucosaminyl-1,6-beta-D-glucosamine 1,4'-bisphosphate → CMP + H+ + KDO-lipid IV(A)  (cytosol)
   Genes: kdtA [SDY_4063]

23. 3-deoxy-D-manno-octulosonic acid transferase, EC 2.4.99.13
   CMP-3-deoxy-D-manno-octulosonate + KDO-lipid IV(A) → CMP + H+ + KDO(2)-lipid IV(A)  (cytosol)
   Genes: kdtA [SDY_4063]

24. Endotoxin Synthesis (lauroyl transferase), EC 2.3.1.241
   Dodecanoyl-ACP (n-C12:0ACP) + KDO(2)-lipid IV(A) → Acyl carrier protein + KDO(2)-lipid IV(A) with laurate  (cytosol)
   Genes: htrB [SDY_2293]

25. UDP-N-acetylglucosamine acyltransferase, EC 2.3.1.129
   (R)-3-Hydroxytetradecanoyl-[acyl-carrier protein] + UDP-N-acetyl-D-glucosamine ⇌ Acyl carrier protein + UDP-3-O-(3-hydroxytetradecanoyl)-N-acetylglucosamine  (cytosol)
   Genes: acpP [SDY_2056] and lpxA [SDY_0197]

26. UDP-3-O-acetylglucosamine deacetylase, EC 3.5.1.108
   H2O + UDP-3-O-(3-hydroxytetradecanoyl)-N-acetylglucosamine → Acetate + UDP-3-O-(3-hydroxytetradecanoyl)-D-glucosamine  (cytosol)
   Genes: lpxC [SDY_0126]

27. UDP-3-O-(3-hydroxymyristoyl)glucosamine acyltransferase, EC 2.3.1.191
   (R)-3-Hydroxytetradecanoyl-[acyl-carrier protein] + UDP-3-O-(3-hydroxytetradecanoyl)-D-glucosamine → Acyl carrier protein + H+ + UDP-2,3-bis(3-hydroxytetradecanoyl)glucosamine  (cytosol)
   Genes: lpxD [SDY_0195]

28. Lipid A disaccaride synthase, EC 2.4.1.182
   2,3-Bis(3-hydroxytetradecanoyl)-beta-D-glucosaminyl 1-phosphate + UDP-2,3-bis(3-hydroxytetradecanoyl)glucosamine → H+ + Lipid A Disaccharide + UDP  (cytosol)
   Genes: lpxB [SDY_0198]

29. Tetraacyldisaccharide 4'kinase, EC 2.7.1.130
   ATP + Lipid A Disaccharide → ADP + H+ + 2,3,2'3'-Tetrakis(beta-hydroxymyristoyl)-D-glucosaminyl-1,6-beta-D-glucosamine 1,4'-bisphosphate  (cytosol)
   Genes: ycaH [SDY_2343]

30. UDP-sugar hydrolase, EC 3.6.1.54
   H2O + UDP-2,3-bis(3-hydroxytetradecanoyl)glucosamine → 2 H+ + 2,3-Bis(3-hydroxytetradecanoyl)-beta-D-glucosaminyl 1-phosphate + UMP  (cytosol)
   Genes: ybbF [SDY_0276]

31. Endotoxin Synthesis (myristoyl transferase), EC 2.3.1.243
   KDO(2)-lipid IV(A) with laurate + Myristoyl-ACP (n-C14:0ACP) → Acyl carrier protein + KDO(2)-lipid (A)  (cytosol)
   Genes: msbB [SDY_1142]

32. Heptosyltransferase I (LPS core synthesis), EC 2.4
   ADP-L-glycero-D-manno-heptose + KDO(2)-lipid (A) → ADP + H+ + Heptosyl-kdo2-lipidA  (cytosol)
   Genes: rfaC [SDY_4053]

33. Heptosyltransferase II (LPS core synthesis), EC 2
   ADP-L-glycero-D-manno-heptose + Heptosyl-kdo2-lipidA → ADP + H+ + Heptosyl-heptosyl-kdo2-lipidA  (cytosol)
   Genes: rfaF [SDY_4052]

34. LPS heptose kinase I (LPS core synthesis)
   ATP + Heptosyl-heptosyl-kdo2-lipidA → ADP + H+ + Phospho-heptosyl-heptosyl-kdo2-lipidA  (cytosol)
   Genes: waaP [SDY_4060]

35. Heptosyltransferase III (LPS core synthesis)
   ADP-L-glycero-D-manno-heptose + Phospho-heptosyl-heptosyl-kdo2-lipidA → ADP + H+ + Heptosyl-phospho-heptosyl-heptosyl-kdo2-lipidA  (cytosol)
   Genes: waaQ [SDY_4062]

36. Lipid A transport via ABC system (periplasm)
   ATP [cytosol] + H2O [cytosol] + KDO(2)-lipid (A) [cytosol] → ADP [cytosol] + H+ [cytosol] + KDO(2)-lipid (A) [periplasm] + Phosphate [cytosol]
   Genes: msbA [SDY_2344]

37. Lipid A transport via ABC system (periplasm to extracellular)
   ATP [cytosol] + H2O [cytosol] + KDO(2)-lipid (A) [periplasm] → ADP [cytosol] + H+ [cytosol] + KDO(2)-lipid (A) [extracellular space] + Phosphate [cytosol]
   Genes: yjgP [SDY_4285] and yhbG [SDY_3382] and yhbN [SDY_3381] and yrbK [SDY_3380] and yjgQ [SDY_4286]

38. Lipid A:hexadecanoate transferase (n-C16:0) (extracellular membrane)
   H+ + Hexadecanoate (n-C16:0) + KDO(2)-lipid (A) → H2O + Hepta-acylated KDO(2)-lipid (A)  (extracellular space)
   Genes: SDY_0545

39. Phosphoethanolamine transferase (c-C16:1)
   KDO(2)-lipid (A) + Phosphatidylethanolamine (dihexadec-9enoyl, n-C16:1) → 1,2-Diacyl-sn-glycerol (dihexadec-9-enoyl, n-C16:1) + Phosphoethanolamine KDO(2)-lipid (A)  (periplasm)
   Genes: eptB

40. Phosphoethanolamine lipid A transport via ABC system (periplasm to extracellular)
   ATP [cytosol] + Phosphoethanolamine KDO(2)-lipid (A) [periplasm] + H2O [cytosol] → ADP [cytosol] + Phosphoethanolamine KDO(2)-lipid (A) [extracellular space] + H+ [cytosol] + Phosphate [cytosol]
   Genes: yjgP [SDY_4285] and yhbG [SDY_3382] and yhbN [SDY_3381] and yrbK [SDY_3380] and yjgQ [SDY_4286]

41. Phosphoethanolamine transferase (c-C16:1)
   KDO(2)-lipid (A) + Phosphatidylethanolamine (dioctadec-11-enoyl, n-C18:1) → 1,2-Diacyl-sn-glycerol (dioctadec-11-enoyl, n-C18:1) + Phosphoethanolamine KDO(2)-lipid (A)  (periplasm)
   Genes: eptB

42. Endotoxin Synthesis (palmitoleoyl ACP)
   Cis-hexadec-9-enoyl-[acyl-carrier protein] (n-C16:1) + KDO(2)-lipid IV(A) → Acyl carrier protein + KDO(2)-lipid IV(A) with palmitoleoyl  (cytosol)
   Genes: ddg [SDY_2576]

43. Endotoxin Synthesis (myristoyl transferase)
   KDO(2)-lipid IV(A) with palmitoleoyl + Myristoyl-ACP (n-C14:0ACP) → Acyl carrier protein + Cold adapted KDO(2)-lipid (A)  (cytosol)
   Genes: msbB [SDY_1142]

44. Lipid (cold) A transport via ABC system (periplasm)
   ATP [cytosol] + H2O [cytosol] + Cold adapted KDO(2)-lipid (A) [cytosol] → ADP [cytosol] + H+ [cytosol] + Cold adapted KDO(2)-lipid (A) [periplasm] + Phosphate [cytosol]
   Genes: msbA [SDY_2344]

45. Cold lipid A transport via ABC system (periplasm to extracellular)
   ATP [cytosol] + H2O [cytosol] + Cold adapted KDO(2)-lipid (A) [periplasm] → ADP [cytosol] + H+ [cytosol] + Cold adapted KDO(2)-lipid (A) [extracellular space] + Phosphate [cytosol]
   Genes: yjgP [SDY_4285] and yhbG [SDY_3382] and yhbN [SDY_3381] and yrbK [SDY_3380] and yjgQ [SDY_4286]

46. O16 antigen (x4) core oligosaccharide lipid A transport via ABC system (periplasm to extracellular)
   ATP [cytosol] + H2O [cytosol] + (O16 antigen)x4 core oligosaccharide lipid A [periplasm] → ADP [cytosol] + H+ [cytosol] + (O16 antigen)x4 core oligosaccharide lipid A [extracellular space] + Phosphate [cytosol]
   Genes: yjgP [SDY_4285] and yhbG [SDY_3382] and yhbN [SDY_3381] and yrbK [SDY_3380] and yjgQ [SDY_4286]

47. Rhamanosyl-N-acetylglucosamyl-undecaprenyl diphosphate O-acetyltransferase (LPS O16 antigen biosynthesis)
   Acetyl-CoA + Rhamanosyl-N-acetylglucosamyl-undecaprenyl diphosphate → O-acetyl-rhamanosyl-N-acetylglucosamyl-undecaprenyl diphosphate + CoA  (cytosol)
   Genes: wbbJ

48. Glucosyltransferase II (LPS O16 antigen biosynthesis)
   Galactofuranosyl-glucosyl-O-acetyl-rhamanosyl-N-acetylglucosamyl-undecaprenyl diphosphate + UDPglucose → H+ + O16 antigen undecaprenyl diphosphate + UDP  (cytosol)

49. Sedoheptulose 7-phosphate isomerase, EC 5.3.1.28
   Sedoheptulose 7-phosphate → D-Glycero-D-manno-heptose 7-phosphate  (cytosol)
   Genes: gmhA [SDY_0248]

50. D-glycero-D-manno-heptose 7-phosphate kinase
   ATP + D-Glycero-D-manno-heptose 7-phosphate → ADP + D-Glycero-D-manno-heptose 1,7-bisphosphate + H+  (cytosol)
   Genes: SDY_3235

51. D-glycero-D-manno-heptose 1,7-bisphosphate phosphatase
   D-Glycero-D-manno-heptose 1,7-bisphosphate + H2O → D-Glycero-D-manno-heptose 1-phosphate + Phosphate  (cytosol)
   Genes: yaeD [SDY_0219]

52. D-glycero-D-manno-hepose 1-phosphate adenyltransferase, EC 2.7.7.70
   ATP + D-Glycero-D-manno-heptose 1-phosphate + H+ → ADP-D-glycero-D-manno-heptose + Diphosphate  (cytosol)
   Genes: SDY_3235

53. ADP-D-glycero-D-manno-heptose epimerase, EC 5.1.3.20
   ADP-D-glycero-D-manno-heptose → ADP-L-glycero-D-manno-heptose  (cytosol)
   Genes: rfaD [SDY_4051]

54. UDP-glucuronate C-4'' decarboxylase, EC 1.1.1.305
   NAD+ + UDP-D-glucuronate → CO2 + NADH + UDP-4-keto-pyranose  (cytosol)
   Genes: arnA

55. UDP-4''-ketopentose:UDP-4-amino-4-deoxy-L-arabinose aminotransferase, EC 2.6.1.87
   L-Glutamate + UDP-4-keto-pyranose ⇌ 2-Oxoglutarate + Uridine 5''-diphospho-{beta}-4-deoxy-4-amino-L-arabinose  (cytosol)
   Genes: SDY_2449

56. UDP-L-Ara4N formyltransferase, EC 2.1.2.13
   10-Formyltetrahydrofolate + Uridine 5''-diphospho-{beta}-4-deoxy-4-amino-L-arabinose → H+ + 5,6,7,8-Tetrahydrofolate + Uridine 5''-diphospho-{beta}-4-deoxy-4-formamido-L-arabinose  (cytosol)
   Genes: arnA

Genes: yjgP, yhbG, yhbN, yrbK, yjgQ, rfaD, SDY_0905, msbA, wecF, wzzE, wzxE, htrB, msbB, ddg, rfaG, SDY_3235, yaeD, waaP, rfaC, rfaF, waaQ, kdsB, yrbI, kdsA, SDY_2453, SDY_0545, lpxB, kdtA, wbbJ, eptB, gmhA, ycaH, lpxD, acpP, lpxA, arnA, SDY_2449, lpxC, arnE, SDY_2454, SDY_2452, arnC, ybbF